One subsystem of GCF_017165195.1 (allons42/eBiota), a genome-scale metabolic model of an organism or community that the file does not name: 7 reactions and 1 gene.
The model file names no subsystems; reactions are grouped by the subsystem or pathway that their identifiers have in BiGG, VMH, KEGG or MetaCyc, so a group may be only a fragment of its pathway.

reaction | equation | compartment | EC | gene rule | PMID
Hydrolysis of galactomannan | 3 H2O + Galactomannan(n=4 repeat units mannose, alpha-1,4 man) -> D-Galactose + 3 D-Mannose | cytosol | - | WP_206381249.1 | -
Hydrolysis of galactomannan | 5 H2O + Galactomannan(n=6 repeat units mannose, alpha-1,4 man) -> 2 D-Galactose + 4 D-Mannose | cytosol | - | WP_206381249.1 | -
Hydrolysis of glucomannan | 3 H2O + Glucomannan (n=4 repeat units, glc beta-1,4 man) -> D-Glucose + 3 D-Mannose | cytosol | - | WP_206381249.1 | -
Hydrolysis of glucomannan | 5 H2O + Glucomannan (n=6 repeat units, glc beta-1,4 man) -> 2 D-Glucose + 4 D-Mannose | cytosol | - | WP_206381249.1 | -
Mannase | H2O + Mannotetraose -> D-Mannose + Mannotriose (beta-1,4) | cytosol | - | WP_206381249.1 | -
Mannase | H2O + Mannotriose (beta-1,4) -> D-Mannose + Mannobiose (beta-1,4) | cytosol | - | WP_206381249.1 | -
Mannase | H2O + Mannobiose (beta-1,4) -> 2 D-Mannose | cytosol | - | WP_206381249.1 | -

Subsystem: Mannan Metabolism